One subsystem of AGORA2 Parabacteroides sp ASF519, a genome-scale metabolic model of Parabacteroides sp ASF519, version 2.01: 177 reactions and 3 genes.
Reactions are grouped by the subsystem they have in other AGORA2 strains.

1. 1-hydroxy S-ibuprofen beta-glucuronidase  extracellular, periplasmatic
   1-hydroxy S-ibuprofen-glucuronide + Water => 1-hydroxy S-ibuprofen + D-glucuronate + proton  (periplasm)

2. 1-OH-midazolam-glucuronide beta-glucuronidase  extracellular, periplasmatic
   1-OH-midazolam-glucuronide + Water => 1-OH-midazolam + D-glucuronate  (periplasm)

3. 2-hydroxy-atorvastatin-acyl-glucuronide beta-glucuronidase  extracellular, periplasmatic
   2-hydroxy-atorvastatin-acyl-glucuronide + Water => 2-hydroxy-atorvastatin-acid / ortho-hydroxy-atorvastatin acid + D-glucuronate + proton  (periplasm)

4. 2-hydroxy-atorvastatin-lactone-glucuronide beta-glucuronidase  extracellular, periplasmatic
   2-hydroxy-atorvastatin-lactone-glucuronide + Water => 2-hydroxy-atorvastatin-lactone / ortho-hydroxy-atorvastatin lactone + D-glucuronate  (periplasm)

5. 2-hydroxy-S-ibuprofen beta-glucuronidase  extracellular, periplasmatic
   2-hydroxy S-ibuprofen-glucuronide + Water => 2-hydroxy-S-ibuprofen + D-glucuronate + proton  (periplasm)

6. 2-Hydroxy Carbamazepine Glucuronide beta-glucuronidase  extracellular, periplasmatic
   2-Hydroxy Carbamazepine Glucuronide + Water => 2-Hydroxycarbamazepine + D-glucuronate  (periplasm)

7. 2-Hydroxymetronidazole Glucuronide beta-glucuronidase  extracellular, periplasmatic
   2-Hydroxymetronidazole Glucuronide + Water => 2-Hydroxymetronidazole + D-glucuronate  (periplasm)

8. 3-hydroxy S-ibuprofen beta-glucuronidase  extracellular, periplasmatic
   3-hydroxy S-ibuprofen-glucuronide + Water => 3-hydroxy S-ibuprofen + D-glucuronate + proton  (periplasm)

9. 3-Hydroxy Carbamazepine Glucuronide beta-glucuronidase  extracellular, periplasmatic
   3-Hydroxy Carbamazepine Glucuronide + Water => 3-Hydroxycarbamazepine + D-glucuronate  (periplasm)

10. 3-Hydroxydesloratadine Glucuronide beta-glucuronidase  extracellular, periplasmatic
   3-Hydroxydesloratadine Glucuronide + Water => 3-Hydroxydesloratadine + D-glucuronate  (periplasm)

11. 3-Hydroxy N-Desethylamiodarone Glucuronide (3-Hydroxy_MDEA_Glc) (M15) beta-glucuronidase  extracellular, periplasmatic
   3-Hydroxy N-Desethylamiodarone Glucuronide (3-Hydroxy_MDEA_Glc) (M15) + Water => 3-Hydroxy N-Desethylamiodarone (3-Hydroxy_MDEA) (M8) + D-glucuronate  (periplasm)

12. 3-Hydroxymorphinan O-Glucuronide beta-glucuronidase  extracellular, periplasmatic
   3-Hydroxymorphinan O-Glucuronide + Water => 3-Hydroxymorphinan + D-glucuronate  (periplasm)

13. 4-Dehydroxytempol 1-O-Glucuronide beta-glucuronidase  extracellular, periplasmatic
   4-Dehydroxytempol 1-O-Glucuronide + Water => 4-Dehydroxytempol + D-glucuronate + proton  (periplasm)

14. 4-OH-midazolam-glucuronide beta-glucuronidase  extracellular, periplasmatic
   4-OH-midazolam-glucuronide + Water => 4-OH-midazolam + D-glucuronate  (periplasm)

15. 4-Hydroxydiclofenac Glucuronide beta-glucuronidase  extracellular, periplasmatic
   4-Hydroxydiclofenac Glucuronide + Water => 4-Hydroxydiclofenac + D-glucuronate + proton  (periplasm)

16. 4-Hydroxybenzyl Ketoprofen Glucuronide beta-glucuronidase  extracellular, periplasmatic
   4-Hydroxybenzyl Ketoprofen Glucuronide + Water => 4-Hydroxybenzyl Ketoprofen + D-glucuronate + proton  (periplasm)

17. 4-Hydroxy Levamisole Glucuronide beta-glucuronidase  extracellular, periplasmatic
   4-Hydroxy Levamisole Glucuronide + Water => 4-Hydroxy Levamisole (M1) + D-glucuronate  (periplasm)

18. 4-Hydroxymethamphetamine Glucuronide beta-glucuronidase  extracellular, periplasmatic
   4-Hydroxymethamphetamine Glucuronide + Water => 4-Hydroxymethamphetamine + D-glucuronate + proton  (periplasm)

19. 4-Hydroxypropranolol Glucuronide beta-glucuronidase  extracellular, periplasmatic
   4-Hydroxypropranolol Glucuronide + Water => 4-Hydroxypropanolol + D-glucuronate  (periplasm)

20. 4-Hydroxy Triazolam Glucuronide beta-glucuronidase  extracellular, periplasmatic
   4-Hydroxy Triazolam Glucuronide + Water => 4-Hydroxytriazolam + D-glucuronate  (periplasm)

21. 4-Hydroxyvoriconazole Glucuronide beta-glucuronidase  extracellular, periplasmatic
   4-Hydroxyvoriconazole Glucuronide + Water => 4-Hydroxyvoriconazole + D-glucuronate + proton  (periplasm)

22. 5-hydroxy-fluvastatin-glucuronide beta-glucuronidase  extracellular, periplasmatic
   5-hydroxy-fluvastatin-glucuronide + Water => 5-hydroxy-fluvastatin + D-glucuronate  (periplasm)

23. 5-Hydroxy-Sulfapyridine-O-Glucuronide beta-glucuronidase  extracellular, periplasmatic
   5-Hydroxy-Sulfapyridine-O-Glucuronide + Water => 5-Hydroxy-Sulfapyridine + D-glucuronate + proton  (periplasm)

24. 6-beta-OH-gliclazide-glucuronide beta-glucuronidase  extracellular, periplasmatic
   6-beta-OH-gliclazide-glucuronide + Water => 6-beta-OH-gliclazide + D-glucuronate  (periplasm)

25. 6-hydroxy-fluvastatin-glucuronide beta-glucuronidase  extracellular, periplasmatic
   6-hydroxy-fluvastatin-glucuronide + Water => 6-hydroxy-fluvastatin + D-glucuronate  (periplasm)

26. 7-beta-OH-gliclazide beta-glucuronidase  extracellular, periplasmatic
   7-beta-OH-gliclazide-glucuronide + Water => 7-beta-OH-gliclazide + D-glucuronate  (periplasm)

27. 7-hydroxy-Efavirenz Glucuronide beta-glucuronidase  extracellular, periplasmatic
   7-hydroxy-Efavirenz Glucuronide + Water => 7-hydroxy-Efavirenz + D-glucuronate + proton  (periplasm)

28. 8 14-Dihydroxyefavirenz Glucuronide beta-glucuronidase  extracellular, periplasmatic
   8,14-Dihydroxyefavirenz Glucuronide + Water => 8,14-Dihydroxyefavirenz + D-glucuronate + proton  (periplasm)

29. 8-hydroxy-Efavirenz Glucuronide beta-glucuronidase  extracellular, periplasmatic
   8-hydroxy-Efavirenz Glucuronide + Water => 8-hydroxy-Efavirenz + D-glucuronate + proton  (periplasm)

30. Acetaminophen glucuronide beta-glucuronidase  extracellular, periplasmatic
   Acetaminophen glucuronide + Water => acetaminophen/ paracetamol + D-glucuronate  (periplasm)

31. Acetaminophen Glucuronide beta-glucuronidase  extracellular, periplasmatic
   Acetaminophen Glucuronide + Water => acetaminophen/ paracetamol + D-glucuronate  (periplasm)

32. Acetyl 4-Aminobenzoylglycine Glucuronide beta-glucuronidase  extracellular, periplasmatic
   Acetyl 4-Aminobenzoylglycine Glucuronide + Water => Acetyl 4-Aminobenzoylglycine + D-glucuronate  (periplasm)

33. Glycerone Phosphate Phosphohydrolase (Fostamatinib), periplasmatic
   O2 [periplasm] + R788 (Fostamatinib) [periplasm] => Carbon dioxide [periplasm] + proton [cytoplasm] + hydrogenphosphate [cytoplasm] + R406 [periplasm]

34. 4-Hydroxyalprazolam Glucuronide beta-glucuronidase  extracellular, periplasmatic
   4-Hydroxyalprazolam Glucuronide + Water => 4-Hydroxyalprazolam + D-glucuronate  (periplasm)

35. Alpha-Hydroxyalprazolam Glucuronide beta-glucuronidase  extracellular, periplasmatic
   Alpha-Hydroxyalprazolam Glucuronide + Water => Alpha-Hydroxyalprazolam + D-glucuronate  (periplasm)

36. Desmethylalfentanil Glucuronide (AM14 Glucuronide) beta-glucuronidase  extracellular, periplasmatic
   Desmethylalfentanil Glucuronide (AM14 Glucuronide) + Water => Desmethylalfentanil (AM14) + D-glucuronate + proton  (periplasm)

37. AM1c-glucuronide (cyclosporine) beta-glucuronidase  extracellular, periplasmatic
   AM1c-glucuronide (cyclosporine) + Water => AM1c (cyclosporine) + D-glucuronate  (periplasm)

38. N-(4-Hydroxyphenyl)Propanamide Glucuronide (AM5 Glucuronide) beta-glucuronidase  extracellular, periplasmatic
   N-(4-Hydroxyphenyl)Propanamide Glucuronide (AM5 Glucuronide) + Water => N-(4-Hydroxyphenyl)Propanamide (AM5) + D-glucuronate + proton  (periplasm)

39. Desmethylnoralfentanil Glucuronide (AM6 Glucuronide) beta-glucuronidase  extracellular, periplasmatic
   Desmethylnoralfentanil Glucuronide (AM6 Glucuronide) + Water => Desmethylnoralfentanil (AM6) + D-glucuronate + proton  (periplasm)

40. Carboxylamiodarone Glucuronide (M19) beta-glucuronidase  extracellular, periplasmatic
   Carboxylamiodarone Glucuronide (M19) + Water => Carboxylamiodarone (M12) + D-glucuronate + proton  (periplasm)

41. Amiodarone Glucuronide (M16) beta-glucuronidase  extracellular, periplasmatic
   Amiodarone Glucuronide (M16) + Water => Amiodarone + D-glucuronate + proton  (periplasm)

42. Amantadine M6 Glucuronide beta-glucuronidase  extracellular, periplasmatic
   Amantadine M6 Glucuronide + Water => Oxidation Product Of M3 M6 + D-glucuronate  (periplasm)

43. 4-Aminobenzoylglycine Glucuronide beta-glucuronidase  extracellular, periplasmatic
   4-Aminobenzoylglycine Glucuronide + Water => 4-Aminobenzoylglycine + D-glucuronate  (periplasm)

44. atorvastatin-acyl-glucuronide / G2 beta-glucuronidase  extracellular, periplasmatic
   atorvastatin-acyl-glucuronide / G2 => atorvastatin-lactone + D-glucuronate  (periplasm)

45. atorvastatin-ether-glucuronide -G1 beta-glucuronidase  extracellular, periplasmatic
   atorvastatin-ether-glucuronide -G1 + 2 Water => atorvastatin-acid + 2 D-glucuronate  (periplasm)

46. atorvastatin-lactone-ether-glucuronide / G3 beta-glucuronidase  extracellular, periplasmatic
   atorvastatin-lactone-ether-glucuronide / G3 + Water => atorvastatin-lactone + D-glucuronate  (periplasm)

47. Bis-(P-Hydroxy-Phenyl)-Pyridyl-2-Methane Glucuronide beta-glucuronidase  extracellular, periplasmatic
   Bis-(P-Hydroxy-Phenyl)-Pyridyl-2-Methane Glucuronide + Water => (Bis-(P-Hydroxyphenyl)-Pyridyl-2-Methane + D-glucuronate + proton  (periplasm)

48. BILR M10 beta-glucuronidase  extracellular, periplasmatic
   BILR M10 + Water => BILR 355 + D-glucuronate + proton  (periplasm)

49. BILR M12 beta-glucuronidase  extracellular, periplasmatic
   BILR M12 + Water => BILR M7 + D-glucuronate + proton  (periplasm)

50. BILR M15 beta-glucuronidase  extracellular, periplasmatic
   BILR M15 + Water => BILR M14 + D-glucuronate + proton  (periplasm)

51. BILR M16 beta-glucuronidase  extracellular, periplasmatic
   BILR M16 + Water => BILR 355 + D-glucuronate + proton  (periplasm)

52. Bosentan Glucuronide beta-glucuronidase  extracellular, periplasmatic
   Bosentan Glucuronide + Water => Bosentan + D-glucuronate + proton  (periplasm)

53. Benzoic acid glucuronide beta-glucuronidase  extracellular, periplasmatic
   Benzoic Acid Glucuronide + Water => benzoate + D-glucuronate + proton  (periplasm)

54. Chloramphenicol Microbiota nitroreduction
   Chloramphenicol + proton + Nicotinamide adenine dinucleotide phosphate - reduced <=> Water + Nicotinamide adenine dinucleotide phosphate + Nitrosochloramphenicol  (cytoplasm)
   Genes: 1235803.3.2949.peg

55. S-carboxy ibuprofen beta-glucuronidase  extracellular, periplasmatic
   S-carboxy ibuprofen glucuronide + Water => S-carboxy ibuprofen + D-glucuronate + proton  (periplasm)

56. Carbamazepine Glucuronide beta-glucuronidase  extracellular, periplasmatic
   Carbamazepine Glucuronide + Water => Carbamazepine + D-glucuronate  (periplasm)

57. CD6168 Glucuronide beta-glucuronidase  extracellular, periplasmatic
   CD6168 Glucuronide + Water => CD6168 + D-glucuronate + 2 proton  (periplasm)

58. Chloramphenicol 3-Glucuronide beta-glucuronidase  extracellular, periplasmatic
   Chloramphenicol 3-Glucuronide + Water => Chloramphenicol + D-glucuronate  (periplasm)

59. Carboxycelecoxib Glucuronide beta-glucuronidase  extracellular, periplasmatic
   Carboxycelecoxib Glucuronide + Water => Carboxycelecoxib + D-glucuronate + proton  (periplasm)

60. Celecoxib Glucuronide beta-glucuronidase  extracellular, periplasmatic
   Celecoxib Glucuronide + Water => Celecoxib + D-glucuronate  (periplasm)

61. Clopidogrel Acyl-Beta-D-Glucuronide beta-glucuronidase  extracellular, periplasmatic
   Clopidogrel Acyl-Beta-D-Glucuronide + Water => Clopidogrel Carboxylic Acid + D-glucuronate  (periplasm)

62. cerivastatin-M1-glucuronide beta-glucuronidase  extracellular, periplasmatic
   cerivastatin-M1-glucuronide + Water => cerivastatin-M1 + D-glucuronate  (periplasm)

63. cerivastatin-M23-glucuronide beta-glucuronidase  extracellular, periplasmatic
   cerivastatin-M23-glucuronide + Water => cerivastatin-M23 + D-glucuronate  (periplasm)

64. Clonazepam Microbiota nitroreduction
   Clonazepam + 3 proton + 3 Nicotinamide adenine dinucleotide phosphate - reduced <=> 7-Aminoclonazepam + 2 Water + 3 Nicotinamide adenine dinucleotide phosphate  (cytoplasm)
   Genes: 1235803.3.2949.peg

65. Deaminated Amiodarone Glucuronide (M14) beta-glucuronidase  extracellular, periplasmatic
   Deaminated Amiodarone Glucuronide (M14) + Water => Deaminated Amiodarone (M5) + D-glucuronate  (periplasm)

66. Diclofenac Acyl Glucuronide beta-glucuronidase  extracellular, periplasmatic
   Diclofenac Acyl Glucuronide + Water => Diclofenac + D-glucuronate + proton  (periplasm)

67. Di-N-Desethylamiodarone Glucuronide Conjugate (DDEA_Glc) beta-glucuronidase  extracellular, periplasmatic
   Di-N-Desethylamiodarone Glucuronide Conjugate (DDEA_Glc) + Water => Di-N-Desethylamiodarone (DDEA) + D-glucuronate  (periplasm)

68. Desmethylastemozole Glucuronide beta-glucuronidase  extracellular, periplasmatic
   Desmethylastemozole Glucuronide + Water => Desmethylastemizole + D-glucuronate  (periplasm)

69. Cytidine Deaminase (Gemcitabine)
   Gemcitabine + Water + proton => 2,2-Difluorodeoxyuridine + Ammonium  (cytoplasm)
   Genes: 1235803.3.786.peg

70. Digoxin 16-Glucuronide beta-glucuronidase  extracellular, periplasmatic
   Digoxin 16-Glucuronide + Water => Digoxin + D-glucuronate + proton  (periplasm)

71. Deleobuvir Glucuronide beta-glucuronidase  extracellular, periplasmatic
   Deleobuvir Glucuronide + Water => Deleobuvir + D-glucuronate + 2 proton  (periplasm)

72. Donepezil Metabolite M11 beta-glucuronidase  extracellular, periplasmatic
   Donepezil Metabolite M11 + Water => 6-O-Desmethyldonepezil + D-glucuronate  (periplasm)

73. Donepezil Metabolite M12 beta-glucuronidase  extracellular, periplasmatic
   Donepezil Metabolite M12 + Water => 5-O-Desmethyl Donepezil + D-glucuronate  (periplasm)

74. Donepezil Metabolite M13 beta-glucuronidase  extracellular, periplasmatic
   Donepezil Metabolite M13 + Water => Donepezil Metabolite M9 + D-glucuronate  (periplasm)

75. Donepezil Metabolite M14 beta-glucuronidase  extracellular, periplasmatic
   Donepezil Metabolite M14 + Water => Donepezil Metabolite M9 + D-glucuronate  (periplasm)

76. Etravarine Dihydroxylated Glucuronide beta-glucuronidase  extracellular, periplasmatic
   Etravarine Dihydroxylated Glucuronide + Water => Etravarine Dihydroxylated (M4, M5, M6) + D-glucuronate + proton  (periplasm)

77. Dihydroxyvoriconazole Glucuronide beta-glucuronidase  extracellular, periplasmatic
   Dihydroxyvoriconazole Glucuronide + Water => Dihydroxyvoriconazole + D-glucuronate + proton  (periplasm)

78. Dextrorphan O-Glucuronide beta-glucuronidase  extracellular, periplasmatic
   Dextrorphan O-Glucuronide + Water => Dextrorphan + D-glucuronate + proton  (periplasm)

79. Efavirenz Glucuronide beta-glucuronidase  extracellular, periplasmatic
   Efavirenz Glucuronide + Water => Efavirenz + D-glucuronate + proton  (periplasm)

80. Eltrombopag Glucuronide (M2) beta-glucuronidase  extracellular, periplasmatic
   Eltrombopag Glucuronide (M2) + Water => Eltrombopag + D-glucuronate + proton  (periplasm)

81. Eltrombopag M4 (Glucuronide Conjugate) beta-glucuronidase  extracellular, periplasmatic
   Eltrombopag M4 (Glucuronide Conjugate) + Water => D-glucuronate + proton + Sb_Y (Intermediate Of M4)  (periplasm)

82. Estradiol-17-glucuronide beta-glucuronidase  extracellular, periplasmatic
   17beta-estradiol 3-glucosiduronic acid + Water => Estradiol c + D-glucuronate + proton  (periplasm)

83. Estriol-16-glucuronide beta-glucuronidase  extracellular, periplasmatic
   16-Glucuronide-estriol + Water => Estriol c + D-glucuronate + proton  (periplasm)

84. Estrone-3-glucuronide beta-glucuronidase  extracellular, periplasmatic
   estrone 3-glucosiduronic acid + Water => Estrone cytosol + D-glucuronate + proton  (periplasm)

85. Ezetimibe Glucuronide beta-glucuronidase  extracellular, periplasmatic
   Ezetimibe Glucuronide + Water => Ezetimibe + D-glucuronate  (periplasm)

86. fluvstatin-glucuronide beta-glucuronidase  extracellular, periplasmatic
   fluvstatin-glucuronide + Water => fluvastatin + D-glucuronate  (periplasm)

87. des-isopropyl-dihydro-fluvastatin-tetranor-glucuronide beta-glucuronidase  extracellular, periplasmatic
   des-isopropyl-dihydro-fluvastatin-tetranor-glucuronide + Water => des-isopropyl-dihydro-fluvastatin-tetranor + D-glucuronate  (periplasm)

88. B-Galactosidase (Lactulose), Extracellular, periplasmatic
   Water + Lactulose => D-Fructose + D-Galactose  (periplasm)

89. Glycocholate hydrolysis by bile salt hydrolase (EC 3.5.1.24), periplasmatic
   glycocholate + Water => Cholate + Glycine + proton  (periplasm)

90. Galantamine Glucuronide beta-glucuronidase  extracellular, periplasmatic
   Galantamine Glucuronide + Water => D-glucuronate + Galantamine  (periplasm)

91. Gemfibrozil 1-O-Beta-Glucuronide beta-glucuronidase  extracellular, periplasmatic
   Gemfibrozil 1-O-Beta-Glucuronide + Water => D-glucuronate + Gemfibrozil + proton  (periplasm)

92. M3 Glucuronide beta-glucuronidase  extracellular, periplasmatic
   M3 Glucuronide + Water => D-glucuronate + Gemfibrozil M3 (Benzoic Acid Metabolite) + proton  (periplasm)

93. M2 Glucuronide beta-glucuronidase  extracellular, periplasmatic
   M2 Glucuronide + Water => D-glucuronate + Gemfibrozil M2 (Benzyl Alcohol Metabolite) + proton  (periplasm)

94. M1 Glucuronide beta-glucuronidase  extracellular, periplasmatic
   M1 Glucuronide + Water => D-glucuronate + Gemfibrozil M1 (4-Ring Hydroxylated Metabolite) + proton  (periplasm)

95. glucuronide-thiomethyl-acetaminophen conjugate beta-glucuronidase  extracellular, periplasmatic
   glucuronide-thiomethyl-acetaminophen conjugate + Water => D-glucuronate + thiomethyl-conjugate-acetaminophen  (periplasm)

96. H+/K+ Gastric/Non-Gastric P-ATPase And ABC ATPase, periplasmatic, EC 3.6.3.10, 3.6.3.12
   ATP [cytoplasm] + Water [cytoplasm] + potassium [periplasm] => ADP [cytoplasm] + proton [periplasm] + potassium [cytoplasm] + hydrogenphosphate [cytoplasm]

97. Hesperetin 3 7-Diglucuronide beta-glucuronidase  extracellular, periplasmatic
   Water + Hesperetin 3,7-Diglucuronide => D-glucuronate + Hesperetin 3-O-Glucuronide (Aglycone Of Hesperidin)  (periplasm)

98. Hesperetin 3-O-Glucuronide (Aglycone Of Hesperidin) beta-glucuronidase  extracellular, periplasmatic
   Water + Hesperetin 3-O-Glucuronide (Aglycone Of Hesperidin) => D-glucuronate + Hesperetin  (periplasm)

99. Hesperetin 3 7-Diglucuronide beta-glucuronidase  extracellular, periplasmatic
   Water + Hesperetin 3,7-Diglucuronide => D-glucuronate + Hesperetin 7-O-Glucuronide (Aglycone Of Hesperidin)  (periplasm)

100. Hesperetin 7-O-Glucuronide (Aglycone Of Hesperidin) beta-glucuronidase  extracellular, periplasmatic
   Water + Hesperetin 7-O-Glucuronide (Aglycone Of Hesperidin) => D-glucuronate + Hesperetin  (periplasm)

101. Hesperetin 3-O-Glucuronide 7-Sulfate beta-glucuronidase  extracellular, periplasmatic
   Water + Hesperetin 3-O-Glucuronide 7-Sulfate => D-glucuronate + proton + Hesperetin 7-O-Sulfate  (periplasm)

102. Hesperetin 7-O-Glucuronide 3-Sulfate beta-glucuronidase  extracellular, periplasmatic
   Water + Hesperetin 7-O-Glucuronide 3-Sulfate => D-glucuronate + proton + Hesperetin 3-O-Sulfate  (periplasm)

103. ibuprofen acyl glucuronide beta-glucuronidase  extracellular, periplasmatic
   Water + ibuprofen acyl glucuronide => D-glucuronate + proton + ibuprofen-S  (periplasm)

104. Indomethacin Glucuronide beta-glucuronidase  extracellular, periplasmatic
   Water + Indomethacin Glucuronide => D-glucuronate + proton + Indomethacin  (periplasm)

105. Indanyl Glucuronide M1 beta-glucuronidase  extracellular, periplasmatic
   Water + Indanyl Glucuronide M1 => D-glucuronate + proton + Indinavir  (periplasm)

106. Isosorbide 5-Mononitrate 2-Beta-D-Glucuronide beta-glucuronidase  extracellular, periplasmatic
   Water + Isosorbide 5-Mononitrate 2-Beta-D-Glucuronide => D-glucuronate + Isosorbide 5-Mononitrate  (periplasm)

107. Ketoprofen Glucuronide beta-glucuronidase  extracellular, periplasmatic
   Water + Ketoprofen Glucuronide => D-glucuronate + proton + Ketoprofen (2-(3-Benzoylphenyl)Propionic Acid)  (periplasm)

108. Losartan-N1-glucuronide beta-glucuronidase  extracellular, periplasmatic
   Water + Losartan-N1-glucuronide => D-glucuronate + proton + Losartan  (periplasm)

109. Losartan-M4 (glucuronide derivative) beta-glucuronidase  extracellular, periplasmatic
   Water + Losartan-M4 (glucuronide derivative) => D-glucuronate + proton + Losartan-E3174/ losartan-M6  (periplasm)

110. Losartan-N2-glucuronide / Losartan-M7 beta-glucuronidase  extracellular, periplasmatic
   Water + Losartan-N2-glucuronide / Losartan-M7 => D-glucuronate + proton + Losartan  (periplasm)

111. Midazolam-glucuronide beta-glucuronidase  extracellular, periplasmatic
   Water + Midazolam-Glucuronide => D-glucuronate + Midazolam  (periplasm)

112. Midazolam Glucuronide beta-glucuronidase  extracellular, periplasmatic
   Water + Midazolam Glucuronide => D-glucuronate + Midazolam  (periplasm)

113. Misonidazole Glucuronide beta-glucuronidase  extracellular, periplasmatic
   Water + Misonidazole Glucuronide => D-glucuronate + Misonidazole  (periplasm)

114. Morphine 3-Glucuronide beta-glucuronidase  extracellular, periplasmatic
   Water + Morphine 3-Glucuronide => D-glucuronate + proton + Morphine  (periplasm)

115. Morphine 6-Glucuronide beta-glucuronidase  extracellular, periplasmatic
   Water + Morphine 6-Glucuronide => D-glucuronate + proton + Morphine  (periplasm)

116. Metronidazole Beta-D-Glucuronide beta-glucuronidase  extracellular, periplasmatic
   Water + Metronidazole Beta-D-Glucuronide => D-glucuronate + Metronidazole  (periplasm)

117. Nisoldipine (M5) Glucuronide beta-glucuronidase  extracellular, periplasmatic
   Water + Nisoldipine (M5) Glucuronide => D-glucuronate + proton + Nisoldipine (M5)  (periplasm)

118. Norverapamil Glucuronide beta-glucuronidase  extracellular, periplasmatic
   Water + proton + Norverapamil Glucuronide => D-glucuronate + Norverapamil  (periplasm)

119. Nitrazepam Microbiota nitroreduction
   3 proton + 3 Nicotinamide adenine dinucleotide phosphate - reduced + Nitrazepam, Benzalin, Neozepam <=> 7-Amino Nitrozepam + 2 Water + 3 Nicotinamide adenine dinucleotide phosphate  (cytoplasm)
   Genes: 1235803.3.2949.peg

120. N-Hydroxylated Phenacetin Glucuronide beta-glucuronidase  extracellular, periplasmatic
   N-Hydroxylated Phenacetin Glucuronide + Water => N-Hydroxylated Phenacetin + D-glucuronate  (periplasm)

121. O-Desmethylepigalantamine Glucuronide beta-glucuronidase  extracellular, periplasmatic
   Water + O-Desmethylepigalantamine Glucuronide => D-glucuronate + O-Desmethylepigalantamine  (periplasm)

122. O-Desmethylgalantamine Glucuronide beta-glucuronidase  extracellular, periplasmatic
   Water + O-Desmethylgalantamine Glucuronide => D-glucuronate + O-Desmethylgalantamine  (periplasm)

123. Etravarine Monohydroxylated Glucuronide (M7) beta-glucuronidase  extracellular, periplasmatic
   Water + Etravarine Monohydroxylated Glucuronide (M7) => D-glucuronate + proton + Etravarine Monohydroxylated (M1, M2, M3)  (periplasm)

124. Phenobarbital O-Glucuronide beta-glucuronidase  extracellular, periplasmatic
   Water + Phenobarbital O-Glucuronide => D-glucuronate + P-Hydroxyphenobarbital  (periplasm)

125. 3-(3-hydroxyphenyl)propionate glucuronide beta-glucuronidase  extracellular, periplasmatic
   Water + 3-(3-Hydroxyphenyl)Propionate Glucuronide => D-glucuronate + p-hydroxyphenylpropionic acid  (periplasm)

126. Phenacetin Glucuronide beta-glucuronidase  extracellular, periplasmatic
   Water + Phenacetin Glucuronide => N-Hydroxylated Phenacetin + D-glucuronate  (periplasm)

127. Probenecid Acyl Beta-D-Glucuronide beta-glucuronidase  extracellular, periplasmatic
   Water + Probenecid Acyl Beta-D-Glucuronide => D-glucuronate + proton + Probenecid  (periplasm)

128. Prontosil Glucuronide beta-glucuronidase  extracellular, periplasmatic
   Water + Prontosil Glucuronide => D-glucuronate + Prontosil  (periplasm)

129. Propranolol Glucuronide beta-glucuronidase  extracellular, periplasmatic
   Water + Propranolol Glucuronide => D-glucuronate + Propranolol  (periplasm)

130. Paroxetine Mii Glucuronide beta-glucuronidase  extracellular, periplasmatic
   Water + Paroxetine Mii Glucuronide => D-glucuronate + proton + Paroxetine Mii  (periplasm)

131. Paroxetine Mi Glucuronide beta-glucuronidase  extracellular, periplasmatic
   Water + Paroxetine Mi Glucuronide => D-glucuronate + proton + Paroxetine Mi  (periplasm)

132. pitavastatin-glucuronide beta-glucuronidase  extracellular, periplasmatic
   2 Water + pitavastatin-glucuronide => 2 D-glucuronate + 2 proton + pitavastatin  (periplasm)

133. pravastatin glucuronide beta-glucuronidase  extracellular, periplasmatic
   Water + pravastatin glucuronide => D-glucuronate + pravastatin  (periplasm)

134. Pyrimidine-Nucleoside Phosphorylase (Brivudine)
   2 Brivudine + O2 + 2 hydrogenphosphate => 2 (E)-5-(2-Bromovinyl)Uracil + 2 alpha-D-Ribose 1-phosphate  (cytoplasm)
   Genes: 1235803.3.803_17.peg

135. Pyrimidine-Nucleoside Phosphorylase (Sorivudine)
   hydrogenphosphate + Sorivudine => (E)-5-(2-Bromovinyl)Uracil + alpha-D-Ribose 1-phosphate  (cytoplasm)
   Genes: 1235803.3.803_17.peg

136. Lactam N-Glucuronide Of R406 beta-glucuronidase  extracellular, periplasmatic
   Water + Lactam N-Glucuronide Of R406 => D-glucuronate + proton + R406  (periplasm)

137. Glucuronide R529 beta-glucuronidase  extracellular, periplasmatic
   Water + Glucuronide R529 => D-glucuronate + proton + R529  (periplasm)

138. Regorafenib-glucuronide beta-glucuronidase  extracellular, periplasmatic
   Water + regorafenib-N-β-glucuronide => D-glucuronate + proton + Regorafenib  (periplasm)

139. Repaglinide Acyl-Beta-D-Glucuronide beta-glucuronidase  extracellular, periplasmatic
   Water + Repaglinide Acyl-Beta-D-Glucuronide => D-glucuronate + proton + Repaglinide  (periplasm)

140. SKF 104557 Carbamyl Glucuronide beta-glucuronidase  extracellular, periplasmatic
   Water + SKF 104557 Carbamyl Glucuronide => Carbon dioxide + D-glucuronate + proton + SKF 104557 (N-Despropyl Ropinirole)  (periplasm)

141. SKF 96990 Glucuronide beta-glucuronidase  extracellular, periplasmatic
   Water + SKF 96990 Glucuronide => D-glucuronate + SKF 96990  (periplasm)

142. SKF 89124 Glucuronide beta-glucuronidase  extracellular, periplasmatic
   Water + SKF 89124 Glucuronide => D-glucuronate + Hydroxy Ropinirole  (periplasm)

143. rosuvastatin-glucuronide beta-glucuronidase  extracellular, periplasmatic
   2 Water + rosuvastatin-glucuronide => 2 D-glucuronate + 2 proton + rosuvastatin  (periplasm)

144. SCH 488128 beta-glucuronidase  extracellular, periplasmatic
   Water + SCH 488128 => Ezetimibe + D-glucuronate  (periplasm)

145. SCH 57871 Glucuronide beta-glucuronidase  extracellular, periplasmatic
   Water + SCH 57871 Glucuronide => D-glucuronate + SCH 57871  (periplasm)

146. Nw 1689 Acyl Glucuronide beta-glucuronidase  extracellular, periplasmatic
   Water + Nw 1689 Acyl Glucuronide => D-glucuronate + proton + Nw 1689 (N-Dealkylated Safinamide)  (periplasm)

147. Sulfathiazole Glucuronide beta-glucuronidase  extracellular, periplasmatic
   Water + Sulfathiazole Glucuronide => D-glucuronate + Sulfathiazole  (periplasm)

148. simvastatin-acyl-glucuronide beta-glucuronidase  extracellular, periplasmatic
   Water + simvastatin-acyl-glucuronide => D-glucuronate + proton + simvastatin dihydroxy acid form  (periplasm)

149. 2-Sulfamoylacetylphenol Glucuronide beta-glucuronidase  extracellular, periplasmatic
   Water + 2-Sulfamoylacetylphenol Glucuronide => D-glucuronate + proton + 2-Sulfamoylacetylphenol  (periplasm)

150. SN38 glucuronide beta-glucuronidase  extracellular, periplasmatic
   Water + SN38 glucuronide => D-glucuronate + proton + SN-38  (periplasm)

151. Sulfinpyrazone Glucuronide beta-glucuronidase  extracellular, periplasmatic
   Water + Sulfinpyrazone Glucuronide => D-glucuronate + Sulfinpyrazone  (periplasm)

152. Sulfinpyrazone Sulfone Glucuronide beta-glucuronidase  extracellular, periplasmatic
   Water + Sulfinpyrazone Sulfone Glucuronide => D-glucuronate + Sulfinpyrazone Sulfone  (periplasm)

153. Sitagliptin M3 (Ether Glucuronide Conjugate Of A Hydroxylated Derivative) beta-glucuronidase  extracellular, periplasmatic
   Water + Sitagliptin M3 (Ether Glucuronide Conjugate Of A Hydroxylated Derivative) => D-glucuronate + Sitagliptin  (periplasm)

154. Sitagliptin M4 (N-Carbomyl Glucuronide Conjugate) beta-glucuronidase  extracellular, periplasmatic
   Water + proton + Sitagliptin M4 (N-Carbomyl Glucuronide Conjugate) => Carbon dioxide + D-glucuronate + Sitagliptin  (periplasm)

155. S-4-Hydroxywarfarin Glucuronate beta-glucuronidase  extracellular, periplasmatic
   S-4-Hydroxywarfarin Glucuronate + Water => S-4-Hydroxywarfarin + D-glucuronate + 2 proton  (periplasm)

156. S-6-Hydroxywarfarin Glucuronate beta-glucuronidase  extracellular, periplasmatic
   S-6-Hydroxywarfarin Glucuronate + Water => S-6-Hydroxywarfarin + D-glucuronate + 2 proton  (periplasm)

157. N-(2-Methyl-3-Chlorophenyl)-Anthranilic Acid beta-glucuronidase  extracellular, periplasmatic
   Water + N-(2-Methyl-3-Chlorophenyl)-Anthranilic Acid => D-glucuronate + proton + Tolfenamic Acid  (periplasm)

158. Troglitazone Glucuronide beta-glucuronidase  extracellular, periplasmatic
   Water + Troglitazone Glucuronide => D-glucuronate + Troglitazone  (periplasm)

159. N-(2-Hydroxymethyl-3-Chlorophenyl)-Anthranilic Acid beta-glucuronidase  extracellular, periplasmatic
   Water + N-(2-Hydroxymethyl-3-Chlorophenyl)-Anthranilic Acid => D-glucuronate + proton + Tolfenamic Acid 2  (periplasm)

160. N-(2-Hydroxymethyl-3-Chloro-4-Hydroxyphenyl)-Anthranilic Acid beta-glucuronidase  extracellular, periplasmatic
   Water + N-(2-Hydroxymethyl-3-Chloro-4-Hydroxyphenyl)-Anthranilic Acid => D-glucuronate + proton + Tolfenamic Acid 2A  (periplasm)

161. N-(2-Formyl-3-Chlorophenyl) Anthranilic Acid beta-glucuronidase  extracellular, periplasmatic
   Water + N-(2-Formyl-3-Chlorophenyl) Anthranilic Acid => D-glucuronate + proton + Tolfenamic Acid 3  (periplasm)

162. Tolfenamic Acid M4A beta-glucuronidase  extracellular, periplasmatic
   Water + Tolfenamic Acid M4A => D-glucuronate + proton + Tolfenamic Acid 1A  (periplasm)

163. N-(2-Methyl-3- Chloro-4-Hydroxyphenyl)-Anthranilic Acid beta-glucuronidase  extracellular, periplasmatic
   Water + N-(2-Methyl-3- Chloro-4-Hydroxyphenyl)-Anthranilic Acid => D-glucuronate + proton + Tolfenamic Acid 1A  (periplasm)

164. Tolfenamic Acid M5A beta-glucuronidase  extracellular, periplasmatic
   Water + Tolfenamic Acid M5A => D-glucuronate + Tolfenamic Acid 1B  (periplasm)

165. Tolfenamic Acid M5B beta-glucuronidase  extracellular, periplasmatic
   Water + Tolfenamic Acid M5B => D-glucuronate + N-(2-Methyl-3-Chloro-5-Hydroxyphenyl)-Anthranilic Acid  (periplasm)

166. N-(2-Methyl-3-Chloro-5-Hydroxyphenyl)-Anthranilic Acid beta-glucuronidase  extracellular, periplasmatic
   Water + N-(2-Methyl-3-Chloro-5-Hydroxyphenyl)-Anthranilic Acid => D-glucuronate + proton + Tolfenamic Acid 1B  (periplasm)

167. N-(2-Carboxy-3-Chlorophenyl)-Anthranilic Acid beta-glucuronidase  extracellular, periplasmatic
   Water + N-(2-Carboxy-3-Chlorophenyl)-Anthranilic Acid => D-glucuronate + proton + Tolfenamic Acid 4  (periplasm)

168. N-(2-Methyl-3-Chloro-4-Metoxyphenyl)-Anthranilic Acid beta-glucuronidase  extracellular, periplasmatic
   Water + N-(2-Methyl-3-Chloro-4-Metoxyphenyl)-Anthranilic Acid => D-glucuronate + proton + Tolfenamic Acid 1X  (periplasm)

169. Telmisartan Glucuronide beta-glucuronidase  extracellular, periplasmatic
   Water + Telmisartan Glucuronide => D-glucuronate + proton + Telmisartan  (periplasm)

170. Tolcapone N-Acetyl Amino Glucuronide beta-glucuronidase  extracellular, periplasmatic
   Water + Tolcapone N-Acetyl Amino Glucuronide => D-glucuronate + Tolcapone N-Acetyl Amino Metabolite  (periplasm)

171. Tolcapone Amine Glucuronide beta-glucuronidase  extracellular, periplasmatic
   Water + Tolcapone Amine Glucuronide => D-glucuronate + Tolcapone Amine Derivative  (periplasm)

172. Tolcapone 3-Beta-D-Glucuronide beta-glucuronidase  extracellular, periplasmatic
   Water + Tolcapone 3-Beta-D-Glucuronide => D-glucuronate + Tolcapone  (periplasm)

173. Tempol 1-O-Glucuronide And 4-O-Glucoside beta-glucuronidase  extracellular, periplasmatic
   Water + Tempol 1-O-Glucuronide And 4-O-Glucoside => D-glucuronate + proton + Tempol 4-O-Glucoside  (periplasm)

174. Tempol 4-O-Glucuronide beta-glucuronidase  extracellular, periplasmatic
   Water + Tempol 4-O-Glucuronide => D-glucuronate + proton + Tempol Hydroxylamine  (periplasm)

175. thiomethyl-sulphoxide-acetaminophen-glucuronide beta-glucuronidase  extracellular, periplasmatic
   Water + thiomethyl-sulphoxide-acetaminophen-glucuronide => D-glucuronate + thiomethyl-sulphoxide-conjugate-acetaminophen  (periplasm)

176. Eltrombopag M3 (Glucuronide Conjugate) beta-glucuronidase  extracellular, periplasmatic
   2 S-Adenosyl-L-homocysteine [cytoplasm] + Eltrombopag M3 (Glucuronide Conjugate) [periplasm] + 4 proton [cytoplasm] + 2 Nicotinamide adenine dinucleotide - reduced [cytoplasm] => 2 S-Adenosyl-L-methionine [cytoplasm] + D-glucuronate [periplasm] + 2 Nicotinamide adenine dinucleotide [cytoplasm] + Sb-611855 (Intermediate Of M3) [periplasm]

177. glucuronide-conjugate of 3-methoxy-acetaminophen beta-glucuronidase  extracellular, periplasmatic
   S-Adenosyl-L-methionine [cytoplasm] + glucuronide-conjugate of 3-methoxy-acetaminophen [periplasm] + Water [periplasm] => 3-methoxy-acetaminophen [periplasm] + S-Adenosyl-L-homocysteine [cytoplasm] + D-glucuronate [periplasm] + proton [periplasm]

Genes: 1235803.3.2949.peg, 1235803.3.786.peg, 1235803.3.803_17.peg

Subsystem: Drug metabolism